Biosynthesis of nucleotide sugars - Wolbachia sp. wRi
KEGG pathway wri01250
Organism: Wolbachia sp. wRi (Prokaryotes > Bacteria > Alphaproteobacteria > Wolbachia)
Genes are placed on KEGG's reference pathway by orthology. The organism may not use every step.
Class: Pathway map

[UDP-MurNAc biosynthesis, Fru-6P => UDP-MurNAc (module M00995, partly present)]
1. D-Fructose 6-phosphate => D-Glucosamine 6-phosphate. L-Glutamine + D-Fructose 6-phosphate <=> L-Glutamate + D-Glucosamine 6-phosphate (R00768, EC 2.6.1.16). Catalysed by glutamine---fructose-6-phosphate transaminase (isomerizing): glmS (WRi_003490).
2. D-Glucosamine 6-phosphate => alpha-D-Glucosamine 1-phosphate. Reaction R02060. No gene is listed for this step.
3. alpha-D-Glucosamine 1-phosphate => N-Acetyl-alpha-D-glucosamine 1-phosphate. Acetyl-CoA + alpha-D-Glucosamine 1-phosphate <=> CoA + N-Acetyl-alpha-D-glucosamine 1-phosphate (R05332, EC 2.3.1.157). Catalysed by bifunctional UDP-N-acetylglucosamine pyrophosphorylase / glucosamine-1-phosphate N-acetyltransferase: glmU (WRi_001190).
4. N-Acetyl-alpha-D-glucosamine 1-phosphate => UDP-N-acetyl-alpha-D-glucosamine. UTP + N-Acetyl-alpha-D-glucosamine 1-phosphate <=> Diphosphate + UDP-N-acetyl-alpha-D-glucosamine (R00416, EC 2.7.7.23). Catalysed by bifunctional UDP-N-acetylglucosamine pyrophosphorylase / glucosamine-1-phosphate N-acetyltransferase: glmU.
5. UDP-N-acetyl-alpha-D-glucosamine => UDP-N-acetyl-3-(1-carboxyvinyl)-D-glucosamine. Phosphoenolpyruvate + UDP-N-acetyl-alpha-D-glucosamine <=> UDP-N-acetyl-3-(1-carboxyvinyl)-D-glucosamine + Orthophosphate (R00660, EC 2.5.1.7). Catalysed by UDP-N-acetylglucosamine 1-carboxyvinyltransferase: murA (WRi_011710).
6. UDP-N-acetyl-3-(1-carboxyvinyl)-D-glucosamine => UDP-N-acetylmuramate. UDP-N-acetylmuramate + NAD+ <=> UDP-N-acetyl-3-(1-carboxyvinyl)-D-glucosamine + NADH + H+ (R03191, EC 1.3.1.98). Catalysed by UDP-N-acetylmuramate dehydrogenase: murB (WRi_003550). Alternatively: UDP-N-acetylmuramate + NADP+ <=> UDP-N-acetyl-3-(1-carboxyvinyl)-D-glucosamine + NADPH + H+ (R03192, EC 1.3.1.98). Catalysed by UDP-N-acetylmuramate dehydrogenase: murB.

[Further reactions]
* UDP-glucose => UDP-glucuronate. UDP-glucose + H2O + 2 NAD+ <=> UDP-glucuronate + 2 NADH + 2 H+ (R00286, EC 1.1.1.22). Catalysed by UDPglucose 6-dehydrogenase: WRi_005820, WRi_010480.
